Sulfur metabolism in Dickeya dadantii (strain Ech703)
Subsystem of Path2Models BMID000000141100, a genome-scale metabolic model of Dickeya dadantii (strain Ech703). It holds 16 reactions and 30 genes.
The model assigns no subsystems; reactions are grouped by the KEGG pathway of their KEGG reaction, so a group may be only a fragment of its pathway. Arrows are two-way because the pipeline did not curate directions.

reaction | equation | compartment | EC | gene rule | PMID
MNXR30965_i: O3-acetyl-L-serine:hydrogen-sulfide 2-amino-2-carboxyethyltransferase | acetate + L-cysteine zwitterion <=> O-acetyl-L-serine zwitterion + hydrogen sulfide | intracellular | 2.5.1.47, 2.5.1.49, 2.5.1.65, 4.2.99.8 | Dd703_1672 or Dd703_2166 or Dd703_2869 or Dd703_3190 or Dd703_3199 or MetaCyc_GHJU_3252_MONOMER or MetaCyc_GHJU_3261_MONOMER | -
MNXR4808_i: acetyl-CoA:L-serine O-acetyltransferase | CoA + O-acetyl-L-serine zwitterion <=> acetyl-CoA(4-) + L-serine | intracellular | 2.3.1.30 | Dd703_0181 or MetaCyc_GHJU_181_MONOMER | -
MNXR32404_i: O4-succinyl-L-homoserine:hydrogen sulfide S-(3-amino-3-carboxypropyl)transferase | O-succinyl-L-homoserinate(1-) + hydrogen sulfide <=> homocysteine zwitterion + succinate(2-) | intracellular | 2.5.1.-, 2.5.1.48, 4.2.99.9 | Dd703_3791 | -
MNXR32737_i: hydrogen-sulfide:NADP+ oxidoreductase | 3 H2O + 3 NADP(+) + hydrogen sulfide <=> 3 H(+) + 3 NADPH + HSO(3)(-) | intracellular | 1.8.1.2, 1.8.2.2 | Dd703_0858 or Dd703_0859 or MetaCyc_GHJU_871_MONOMER or MetaCyc_GHJU_872_MONOMER | -
MNXR4102_i: adenosine 3',5'-bisphosphate,sulfite:oxidized-thioredoxin oxidoreductase (3'-phosphoadenosine-5'-phosphosulfate -forming) | H(+) + thioredoxin disulfide + adenosine 3',5'-bisphosphate + HSO(3)(-) <=> thioredoxin + 3'-phosphoadenosine-5'-phosphosulfate | intracellular | 1.8.4.8 | Dd703_0860 or MetaCyc_GHJU_871_MONOMER or MetaCyc_GHJU_873_MONOMER or MetaCyc_GHJU_3932_MONOMER | -
MNXR513_i: ATP:adenylylsulfate 3'-phosphotransferase | H(+) + 3'-phosphoadenosine-5'-phosphosulfate + ADP <=> adenosine 5'-phosphosulfate + ATP | intracellular | 2.7.1.25 | Dd703_0864 or Dd703_0817 or MetaCyc_GHJU_877_MONOMER | -
MNXR4764_i: ATP:sulfate adenylyltransferase | H(+) + ATP + sulfate <=> diphosphate(3-) + adenosine 5'-phosphosulfate | intracellular | 2.7.7.4 | Dd703_0862 or Dd703_0863 or MetaCyc_GHJU_875_MONOMER or MetaCyc_GHJU_876_MONOMER | -
MNXR966_i: 3'-Phospho-5'-adenylyl sulfate 3'-phosphohydrolase | H2O + 3'-phosphoadenosine-5'-phosphosulfate <=> adenosine 5'-phosphosulfate + phosphate | intracellular | 3.1.3.7 | Dd703_0817 or Dd703_0864 | -
MNXR4859_i: ADP:sulfate adenylyltransferase | H(+) + sulfate + ADP <=> adenosine 5'-phosphosulfate + phosphate | intracellular | 2.7.7.5 | Dd703_0862 or Dd703_0863 | -
MNXR5457_i: Adenylylsulfate sulfohydrolase | H2O + adenosine 5'-phosphosulfate <=> 2 H(+) + AMP + sulfate | intracellular | 3.6.2.1 | Dd703_0862 or Dd703_0863 | -
MNXR56739_i: Hydrogen-sulfide:ferredoxin oxidoreductase | 8 H(+) + 3 reduced ferredoxin + HSO(3)(-) <=> 3 oxidized ferredoxin + 3 H2O + hydrogen sulfide | intracellular | 1.8.7.1 | Dd703_0858 or Dd703_0859 or MetaCyc_GHJU_871_MONOMER | -
MNXR56720_i: hydrogen-sulfide:acceptor oxidoreductase | 3 H2O + hydrogen sulfide + an oxidized electron acceptor <=> 6 H(+) + AH2 + HSO(3)(-) | intracellular | 1.8.99.1 | Dd703_0858 or Dd703_0859 or MetaCyc_GHJU_871_MONOMER | -
MNXR1326_i: thiosulfate:cyanide sulfurtranserase | H(+) + hydrogen cyanide + trioxidosulfanidosulfate(1-) <=> H(+) + isothiocyanic acid + HSO(3)(-) | intracellular | 2.8.1.1 | MetaCyc_GHJU_178_MONOMER or MetaCyc_GHJU_1213_MONOMER or MetaCyc_GHJU_1612_MONOMER or MetaCyc_GHJU_293_MONOMER | -
MNXR8938_i: methanesulfonate,NADH:oxygen oxidoreductase | H2O + formaldehyde + NAD(+) + HSO(3)(-) <=> H(+) + NADH(2-) + methanesulfonate + dioxygen | intracellular | 1.14.13.111 | MetaCyc_GHJU_1681_MONOMER | -
MNXR60372_i: alkanesulfonate, reduced-FMN:oxygen oxidoreductase | 2 H(+) + H2O + aldehyde + flavin mononucleotide + HSO(3)(-) <=> FMNH2 + dioxygen + an alkanesulfonate | intracellular | 1.14.14.5 | MetaCyc_GHJU_1681_MONOMER | -
MNXR3051_i: Succinyl-CoA:L-homoserine O-succinyltransferase | CoA + O-succinyl-L-homoserinate(1-) <=> L-homoserine zwitterion + succinyl-CoA(5-) | intracellular | 2.3.1.46 | Dd703_0449 | -

Genes: Dd703_0862, Dd703_0863, MetaCyc_GHJU_875_MONOMER, MetaCyc_GHJU_876_MONOMER, Dd703_0864, Dd703_0817, MetaCyc_GHJU_877_MONOMER, Dd703_3791, Dd703_1672, Dd703_2166, Dd703_2869, Dd703_3190, Dd703_3199, MetaCyc_GHJU_3252_MONOMER, MetaCyc_GHJU_3261_MONOMER, Dd703_0181, MetaCyc_GHJU_181_MONOMER, Dd703_0449, Dd703_0860, MetaCyc_GHJU_871_MONOMER, MetaCyc_GHJU_873_MONOMER, MetaCyc_GHJU_3932_MONOMER, Dd703_0858, Dd703_0859, MetaCyc_GHJU_872_MONOMER, MetaCyc_GHJU_178_MONOMER, MetaCyc_GHJU_1213_MONOMER, MetaCyc_GHJU_1612_MONOMER, MetaCyc_GHJU_293_MONOMER, MetaCyc_GHJU_1681_MONOMER